blankName (saracardoso/Metabolic_Models): Glutathione metabolism
Organism: Homo sapiens
17 reactions and 33 genes.

reaction | equation | compartment | EC | gene rule | PMID
MAR03933 | formylglutathione + H+ + NADH <-> hydroxymethylglutathione + NAD+ | cytosol | 1.1.1.284 | ADH5 | 18288723
MAR03937 | formylglutathione + H2O -> formate + GSH + H+ | cytosol | 3.1.2.12 | ESD | 18288723
MAR04116 | 2 GSH + H2O2 -> GSSG + 2 H2O | cytosol | 1.11.1.9, 1.11.1.15 | GPX7 or PRDX1 or PRDX6 or PRDX5 or GPX8 or PRDX3 or GPX4 or PRDX2 or GPX2 or GPX6 or GPX3 or GPX5 or GPX1 | 12427732, 2229017, 25178, 28781, 4209402, 6882790, 7437054 Closed in the default model.
MAR03868 | GSSG + H+ + NADH -> 2 GSH + NAD+ | cytosol | 1.8.1.7 | GSR | 10781871, 12821209, 237878, 31912, 4380255, 8981046, 9621574 Closed in the default model.
MAR04175 | GSH + H2O -> cys-gly + glutamate | cytosol | 2.3.2.2, 3.4.11.4 | GGT5 or GGT1 or GGTLC2 or GGT7 or GGT2P or GGT6 or GGTLC3 | 1968061, 3511062 Closed in the default model.
MAR04328 | cys-gly + H2O -> cysteine + glycine | cytosol | 3.4.11.1, 3.4.11.2 | LAP3 or NPEPPS or ANPEP | 16189153, 9751082 Closed in the default model.
MAR04324 | ATP + cysteine + glutamate -> ADP + gamma-glutamyl-cysteine + H+ + Pi | cytosol | 6.3.2.2 | GCLC and GCLM | 10218110, 10978506
MAR04326 | ATP + gamma-glutamyl-cysteine + glycine -> ADP + GSH + H+ + Pi | cytosol | 6.3.2.3 | GSS | 10978506, 11080313, 2888673
MAR08769 | alanine [cytosol] + GSH [cytosol] -> (5-L-glutamyl)-L-amino acid [extracellular] + cys-gly [extracellular] | several | 2.3.2.2 | GGT5 or GGT1 or GGTLC2 or GGT7 or GGT2P or GGTLC1 or GGT6 | - Closed in the default model.
MAR08770 | (5-L-glutamyl)-L-amino acid [extracellular] -> 5-oxoproline [cytosol] + alanine [cytosol] | several | 2.3.2.4 | GGCT or GGACT | - Closed in the default model.
MAR03889 | 5-oxoproline + ATP + 2 H2O -> ADP + glutamate + H+ + Pi | cytosol | 3.5.2.9 | OPLAH | 10078874, 9516961 Closed in the default model.
MAR04329 | cys-gly + H2O -> cysteine + glycine | extracellular | 3.4.11.1, 3.4.11.2 | LAP3 or NPEPPS or ANPEP | 16189153, 9751082 Closed in the default model.
MAR04708 | gamma-glutamyl-cysteine -> 5-oxoproline + cysteine | cytosol | 2.3.2.4 | GGCT or GGACT | 6137189
MAR04120 | 2 GSH + H2O2 -> GSSG + 2 H2O | extracellular | 1.11.1.9, 1.11.1.15 | GPX7 or PRDX1 or PRDX6 or PRDX5 or GPX8 or PRDX3 or GPX4 or PRDX2 or GPX2 or GPX6 or GPX3 or GPX5 or GPX1 | 12427732, 2229017, 25178, 28781, 4209402, 6882790, 7437054
MAR04176 | GSH + H2O -> cys-gly + glutamate | extracellular | 2.3.2.2, 3.4.11.4 | GGT5 or GGT1 or GGTLC2 or GGT7 or GGT2P or GGT6 or GGTLC3 | 1968061, 3511062
MAR03869 | GSSG + H+ + NADH -> 2 GSH + NAD+ | mitochondria | 1.8.1.7 | GSR | 10781871, 12821209, 237878, 31912, 4380255, 8981046, 9621574
MAR04121 | 2 GSH + H2O2 -> GSSG + 2 H2O | mitochondria | 1.11.1.9, 1.11.1.15 | GPX7 or PRDX1 or PRDX6 or PRDX5 or GPX8 or PRDX3 or GPX4 or PRDX2 or GPX2 or GPX6 or GPX3 or GPX5 or GPX1 | 12427732, 2229017, 25178, 28781, 4209402, 6882790, 7437054 Closed in the default model.